Pathway: Amino sugar and nucleotide sugar metabolism - Tetragenococcus halophilus YJ1
KEGG pathway tey00520
Organism: Tetragenococcus halophilus YJ1 (Prokaryotes > Bacteria > Bacilli > Tetragenococcus)
Derived from the reference map by orthology, which does not show that the pathway is active here.
Class: Metabolism > Glycan biosynthesis and metabolism

UDP-MurNAc biosynthesis, Fru-6P => UDP-MurNAc (module M00995, complete in this genome):
1) D-Fructose 6-phosphate => D-Glucosamine 6-phosphate. L-Glutamine + D-Fructose 6-phosphate <=> L-Glutamate + D-Glucosamine 6-phosphate (R00768, EC 2.6.1.16). Catalysed by glutamine---fructose-6-phosphate transaminase (isomerizing): glmS (GLW17_01330).
2) D-Glucosamine 6-phosphate <=> alpha-D-Glucosamine 1-phosphate. alpha-D-Glucosamine 1-phosphate <=> D-Glucosamine 6-phosphate (R02060, EC 5.4.2.10). Catalysed by phosphoglucosamine mutase: GLW17_00520.
3) alpha-D-Glucosamine 1-phosphate => N-Acetyl-alpha-D-glucosamine 1-phosphate. Acetyl-CoA + alpha-D-Glucosamine 1-phosphate <=> CoA + N-Acetyl-alpha-D-glucosamine 1-phosphate (R05332, EC 2.3.1.157). Catalysed by bifunctional UDP-N-acetylglucosamine pyrophosphorylase / glucosamine-1-phosphate N-acetyltransferase: glmU (GLW17_06585).
4) N-Acetyl-alpha-D-glucosamine 1-phosphate => UDP-N-acetyl-alpha-D-glucosamine. UTP + N-Acetyl-alpha-D-glucosamine 1-phosphate <=> Diphosphate + UDP-N-acetyl-alpha-D-glucosamine (R00416, EC 2.7.7.23). Catalysed by bifunctional UDP-N-acetylglucosamine pyrophosphorylase / glucosamine-1-phosphate N-acetyltransferase: glmU.
5) UDP-N-acetyl-alpha-D-glucosamine => UDP-N-acetyl-3-(1-carboxyvinyl)-D-glucosamine. Phosphoenolpyruvate + UDP-N-acetyl-alpha-D-glucosamine <=> UDP-N-acetyl-3-(1-carboxyvinyl)-D-glucosamine + Orthophosphate (R00660, EC 2.5.1.7). Catalysed by UDP-N-acetylglucosamine 1-carboxyvinyltransferase: murA (GLW17_02770), GLW17_03485.
6) UDP-N-acetyl-3-(1-carboxyvinyl)-D-glucosamine => UDP-N-acetylmuramate. UDP-N-acetylmuramate + NAD+ <=> UDP-N-acetyl-3-(1-carboxyvinyl)-D-glucosamine + NADH + H+ (R03191, EC 1.3.1.98). Catalysed by UDP-N-acetylmuramate dehydrogenase: murB (GLW17_11625). Alternatively: UDP-N-acetylmuramate + NADP+ <=> UDP-N-acetyl-3-(1-carboxyvinyl)-D-glucosamine + NADPH + H+ (R03192, EC 1.3.1.98). Catalysed by UDP-N-acetylmuramate dehydrogenase: murB.

UDP-Glc biosynthesis, Glc => UDP-Glc (module M00549, complete in this genome):
1) alpha-D-Glucose => alpha-D-Glucose 6-phosphate. ATP + alpha-D-Glucose <=> ADP + alpha-D-Glucose 6-phosphate (R01786, EC 2.7.1.2). Catalysed by glucokinase: GLW17_10875.
2) alpha-D-Glucose 6-phosphate <=> D-Glucose 1-phosphate. D-Glucose 1-phosphate <=> alpha-D-Glucose 6-phosphate (R00959, EC 5.4.2.2). Catalysed by phosphoglucomutase: GLW17_02490.
3) D-Glucose 1-phosphate <=> UDP-glucose. UTP + D-Glucose 1-phosphate <=> Diphosphate + UDP-glucose (R00289, EC 2.7.7.9). Catalysed by UTP--glucose-1-phosphate uridylyltransferase: galU (GLW17_02575), galU (GLW17_04225).

Further reactions:
* UDP-glucose => UDP-glucuronate. UDP-glucose + H2O + 2 NAD+ <=> UDP-glucuronate + 2 NADH + 2 H+ (R00286, EC 1.1.1.22). Catalysed by UDPglucose 6-dehydrogenase: GLW17_04935, GLW17_04955, GLW17_05005.
* D-Fructose 6-phosphate <=> D-Mannose 6-phosphate. D-Mannose 6-phosphate <=> D-Fructose 6-phosphate (R00772, EC 5.3.1.8). Catalysed by mannose-6-phosphate isomerase: manA (GLW17_06140).
* alpha-D-Galactose 1-phosphate <=> UDP-alpha-D-galactose. UDP-glucose + alpha-D-Galactose 1-phosphate <=> D-Glucose 1-phosphate + UDP-alpha-D-galactose (R00955, EC 2.7.7.12). Catalysed by UDPglucose--hexose-1-phosphate uridylyltransferase: galT (GLW17_10910).
* UDP-glucose <=> UDP-alpha-D-galactose (R00291, EC 5.1.3.2). Catalysed by UDP-glucose 4-epimerase: galE (GLW17_10905), galE (GLW17_05020).
* D-Glucosamine 6-phosphate => D-Fructose 6-phosphate. D-Glucosamine 6-phosphate + H2O <=> D-Fructose 6-phosphate + Ammonia (R00765, EC 3.5.99.6). Catalysed by glucosamine-6-phosphate deaminase: nagB (GLW17_05315).
* UDP-N-acetyl-alpha-D-glucosamine <=> UDP-N-acetyl-D-mannosamine (R00420, EC 5.1.3.14). Catalysed by UDP-N-acetylglucosamine 2-epimerase (non-hydrolysing): GLW17_01570.
* N-Acetyl-D-mannosamine 6-phosphate <=> N-Acetyl-D-glucosamine 6-phosphate. N-Acetyl-D-glucosamine 6-phosphate <=> N-Acetyl-D-mannosamine 6-phosphate (R02087, EC 5.1.3.9). Catalysed by N-acylglucosamine-6-phosphate 2-epimerase: GLW17_04190.
* N-Acetyl-D-glucosamine 6-phosphate => D-Glucosamine 6-phosphate. N-Acetyl-D-glucosamine 6-phosphate + H2O <=> D-Glucosamine 6-phosphate + Acetate (R02059, EC 3.5.1.25). Catalysed by N-acetylglucosamine-6-phosphate deacetylase: nagA (GLW17_01645).
* N-Acetyl-D-glucosamine => N-Acetyl-D-glucosamine 6-phosphate. Protein N(pi)-phospho-L-histidine + N-Acetyl-D-glucosamine <=> Protein histidine + N-Acetyl-D-glucosamine 6-phosphate (R05199, EC 2.7.1.193). Catalysed by sugar PTS system EIIA component: GLW17_06130.
* Chitobiose => N-Acetyl-D-glucosamine. Chitobiose + H2O <=> 2 N-Acetyl-D-glucosamine (R00022, EC 3.2.1.52). Catalysed by beta-N-acetylhexosaminidase: GLW17_05165.
* N-Acetylmuramic acid 6-phosphate <=> N-Acetyl-D-glucosamine 6-phosphate. (R)-Lactate + N-Acetyl-D-glucosamine 6-phosphate <=> N-Acetylmuramic acid 6-phosphate + H2O (R08555, EC 4.2.1.126). Catalysed by N-acetylmuramic acid 6-phosphate etherase: murQ (GLW17_07585).
* N-Acetylmuramate => N-Acetylmuramic acid 6-phosphate. N-Acetylmuramate + Protein N(pi)-phospho-L-histidine <=> N-Acetylmuramic acid 6-phosphate + Protein histidine (R08559, EC 2.7.1.192). Catalysed by sugar PTS system EIIA component: GLW17_06130.
* alpha-D-Glucose 6-phosphate <=> beta-D-Fructose 6-phosphate (R02740, EC 5.3.1.9). Catalysed by glucose-6-phosphate isomerase: GLW17_10350.
* alpha-D-Glucose 6-phosphate <=> D-Fructose 6-phosphate (R13199, EC 5.3.1.9). Catalysed by glucose-6-phosphate isomerase: GLW17_10350.
* D-Glucose 1-phosphate <=> ADP-glucose. ATP + D-Glucose 1-phosphate <=> Diphosphate + ADP-glucose (R00948, EC 2.7.7.27). Catalysed by glucose-1-phosphate adenylyltransferase: GLW17_01675, GLW17_01680.
* D-Mannose => D-Mannose 6-phosphate. Protein N(pi)-phospho-L-histidine + D-Mannose <=> Protein histidine + D-Mannose 6-phosphate (R02630, EC 2.7.1.191). Catalysed by mannose PTS system EIIA component: GLW17_00055; mannose PTS system EIIAB component: manX (GLW17_09900), GLW17_09895; mannose PTS system EIIC component: GLW17_00065, GLW17_09905, GLW17_04120; mannose PTS system EIID component: GLW17_00070, GLW17_09910.
* D-Fructose => D-Fructose 6-phosphate. ATP + D-Fructose <=> ADP + D-Fructose 6-phosphate (R00760, EC 2.7.1.4). Catalysed by fructokinase: GLW17_05465.
* D-Glucose => alpha-D-Glucose 6-phosphate. Protein N(pi)-phospho-L-histidine + D-Glucose <=> Protein histidine + alpha-D-Glucose 6-phosphate (R02738, EC 2.7.1.199). Catalysed by sugar PTS system EIIA component: GLW17_06130; maltose/glucose PTS system EIICB component: GLW17_04610.

Modules complete in this genome:
* UDP-Glc biosynthesis, Glc => UDP-Glc (M00549)
* UDP-GlcNAc biosynthesis, prokaryotes, Fru-6P => UDP-GlcNAc (M00909)
* UDP-MurNAc biosynthesis, Fru-6P => UDP-MurNAc (M00995)
